Riboflavin metabolism in Dialister sp. Marseille-P5638 & CAG:357 (metagenomic species pangenome msp_0215)
Subsystem of Gut microbiome atlas model msp_0215, a genome-scale metabolic model of Dialister sp. Marseille-P5638 & CAG:357 (metagenomic species pangenome msp_0215). It holds 11 reactions.
The model file names no subsystems; reactions are grouped by the subsystem or pathway that their identifiers have in BiGG, VMH, KEGG or MetaCyc, so a group may be only a fragment of its pathway.

1. GTP 7,8-8,9-dihydrolase (pyrophosphate-forming), EC 3.5.4.25
   3 H2O + GTP -> PPi + Formate + H+ + 2,5-Diamino-6-(5'-phosphoribosylamino)-4-pyrimidineone  (cytosol)

2. 2,5-Diamino-6-hydroxy-4-(5-phosphoribosylamino)-pyrimidine, EC 3.5.4.26
   H2O + H+ + 2,5-Diamino-6-(5'-phosphoribosylamino)-4-pyrimidineone -> NH3 + 5-Amino-6--5-phosphoribosylaminouracil  (cytosol)

3. 5-amino-6-(5-phosphoribitylamino)uracil:NADP+ 1'-oxidoreductase, EC 1.1.1.193
   NADPH + H+ + 5-Amino-6--5-phosphoribosylaminouracil -> NADP + 5-Amino-6--5-phosphoribitylaminouracil  (cytosol)

4. pyrimidine phosphatase, EC 3.1.3.-
   H2O + 5-Amino-6--5-phosphoribitylaminouracil -> Phosphate + H+ + 4--1-D-Ribitylamino-5-aminouracil  (cytosol)

5. 6,7-Dimethyl-8-(1-D-ribityl)lumazine:6,7-dimethyl-8-(1-D-ribityl), EC 2.5.1.9
   4--1-D-Ribitylamino-5-aminouracil + 3-4-dihydroxy-2-butanone4-phosphate <-> 2 H2O + Phosphate + H+ + 6-7-Dimethyl-8--1-D-ribityllumazine  (cytosol)

6. 6,7-Dimethyl-8-(1-D-ribityl)lumazine:6,7-dimethyl-8-(1-D-ribityl), EC 2.5.1.9
   2 6-7-Dimethyl-8--1-D-ribityllumazine -> Riboflavin + 4--1-D-Ribitylamino-5-aminouracil  (cytosol)

7. ATP:riboflavin 5'-phosphotransferase, EC 2.7.1.26
   ATP + Riboflavin -> ADP + FMN  (cytosol)

8. ATP:FMN adenylyltransferase, EC 2.7.7.2
   ATP + FMN -> PPi + FAD  (cytosol)

9. Riboflavin-5-phosphate phosphohydrolase (acid optimum), EC 3.1.3.2
   H2O + FMN -> Phosphate + H+ + Riboflavin  (cytosol)

10. CTP:riboflavin 5'-phosphotransferase, EC 2.7.1.161
   CTP + Riboflavin <-> FMN + CDP  (cytosol)

11. 3,4-Dihydroxy-2-butanone 4-phosphate synthase, EC 4.1.99.12
   D-Ribulose5-phosphate -> Formate + H+ + 3-4-dihydroxy-2-butanone4-phosphate  (cytosol)